One subsystem of 698955.3 (emmamglass/Gardnerella_Pangenome), a genome-scale metabolic model of Gardnerella vaginalis 55152: 3 reactions and 3 genes.
The model file names no subsystems; reactions are grouped by the subsystem or pathway that their identifiers have in BiGG, VMH, KEGG or MetaCyc, so a group may be only a fragment of its pathway.
Identifiers like sff:FOB90_08355 are KEGG genes, often of other species, which seem to stand in for this genome's matching genes.

reaction | equation | compartment | EC | gene rule | PMID
Acetyl-CoA:aralkylamine N-acetyltransferase | Serotonin + Acetyl-CoA => N-Acetylserotonin + CoA + H+ | cytosol | 2.3.1.87 | sff:FOB90_08355 | -
L-Tryptophan:oxygen 2-oxidoreductase(decarboxylating) | O2 + L-Tryptophan => Indole-3-acetamide + H2O + CO2 | cytosol | 1.13.12.3 | - | -
Indole Acetamide Hydrolase | Indole-3-acetamide + H2O => Indoleacetate + NH3 | cytosol | 3.5.1.4 | vei:Veis_0353 or lagg:B0E33_10030 | -

Genes: vei:Veis_0353, lagg:B0E33_10030, sff:FOB90_08355

Subsystem: Tryptophan metabolism